Fatty acid metabolism - Streptomyces sp. PAMC 26508
KEGG pathway strp01212
Organism: Streptomyces sp. PAMC 26508 (Prokaryotes > Bacteria > Actinomycetota > Streptomyces)
Genes are placed on KEGG's reference pathway by orthology. The organism may not use every step.
Class: Pathway map

beta-Oxidation (module M00087, complete in this genome)
Step 1: Palmitoyl-CoA => trans-Hexadec-2-enoyl-CoA. Palmitoyl-CoA + FAD <=> trans-Hexadec-2-enoyl-CoA + FADH2 (R01279, EC 1.3.3.6, 1.3.8.7, 1.3.8.8). Catalysed by acyl-CoA oxidase: F750_0645, F750_0933; acyl-CoA dehydrogenase: F750_0759, F750_1500, F750_5508; long-chain-acyl-CoA dehydrogenase: F750_2596, F750_6187.
Step 2: trans-Hexadec-2-enoyl-CoA <=> (S)-3-Hydroxyhexadecanoyl-CoA. (S)-3-Hydroxyhexadecanoyl-CoA <=> trans-Hexadec-2-enoyl-CoA + H2O (R04738, EC 4.2.1.17). Catalysed by enoyl-CoA hydratase: F750_4949; 3-hydroxyacyl-CoA dehydrogenase / enoyl-CoA hydratase / 3-hydroxybutyryl-CoA epimerase: F750_6189.
Step 3: (S)-3-Hydroxyhexadecanoyl-CoA <=> 3-Oxopalmitoyl-CoA. (S)-3-Hydroxyhexadecanoyl-CoA + NAD+ <=> 3-Oxopalmitoyl-CoA + NADH + H+ (R04737, EC 1.1.1.35). Catalysed by 3-hydroxyacyl-CoA dehydrogenase / enoyl-CoA hydratase / 3-hydroxybutyryl-CoA epimerase: F750_6189.
Step 4: 3-Oxopalmitoyl-CoA <=> Tetradecanoyl-CoA + Acetyl-CoA. Tetradecanoyl-CoA + Acetyl-CoA <=> CoA + 3-Oxopalmitoyl-CoA (R03991, EC 2.3.1.16). Catalysed by acetyl-CoA acyltransferase: F750_5618.
Step 5: Tetradecanoyl-CoA => trans-Tetradec-2-enoyl-CoA. Tetradecanoyl-CoA + FAD <=> trans-Tetradec-2-enoyl-CoA + FADH2 (R03990, EC 1.3.3.6, 1.3.8.7, 1.3.8.8). Catalysed by acyl-CoA oxidase: F750_0645, F750_0933; acyl-CoA dehydrogenase: F750_0759, F750_1500, F750_5508; long-chain-acyl-CoA dehydrogenase: F750_2596, F750_6187.
Step 6: trans-Tetradec-2-enoyl-CoA <=> (S)-3-Hydroxytetradecanoyl-CoA. (S)-3-Hydroxytetradecanoyl-CoA <=> trans-Tetradec-2-enoyl-CoA + H2O (R04740, EC 4.2.1.17). Catalysed by enoyl-CoA hydratase: F750_4949; 3-hydroxyacyl-CoA dehydrogenase / enoyl-CoA hydratase / 3-hydroxybutyryl-CoA epimerase: F750_6189.
Step 7: (S)-3-Hydroxytetradecanoyl-CoA <=> 3-Oxotetradecanoyl-CoA. (S)-3-Hydroxytetradecanoyl-CoA + NAD+ <=> 3-Oxotetradecanoyl-CoA + NADH (R04739, EC 1.1.1.35). Catalysed by 3-hydroxyacyl-CoA dehydrogenase / enoyl-CoA hydratase / 3-hydroxybutyryl-CoA epimerase: F750_6189.
Step 8: 3-Oxotetradecanoyl-CoA <=> Lauroyl-CoA + Acetyl-CoA. Lauroyl-CoA + Acetyl-CoA <=> CoA + 3-Oxotetradecanoyl-CoA (R03858, EC 2.3.1.16). Catalysed by acetyl-CoA acyltransferase: F750_5618.
Step 9: Lauroyl-CoA => 2-trans-Dodecenoyl-CoA. Lauroyl-CoA + FAD <=> 2-trans-Dodecenoyl-CoA + FADH2 (R03857, EC 1.3.3.6, 1.3.8.7, 1.3.8.8). Catalysed by acyl-CoA oxidase: F750_0645, F750_0933; acyl-CoA dehydrogenase: F750_0759, F750_1500, F750_5508; long-chain-acyl-CoA dehydrogenase: F750_2596, F750_6187.
Step 10: 2-trans-Dodecenoyl-CoA <=> (S)-3-Hydroxydodecanoyl-CoA. (S)-3-Hydroxydodecanoyl-CoA <=> 2-trans-Dodecenoyl-CoA + H2O (R04170, EC 4.2.1.17). Catalysed by enoyl-CoA hydratase: F750_4949; 3-hydroxyacyl-CoA dehydrogenase / enoyl-CoA hydratase / 3-hydroxybutyryl-CoA epimerase: F750_6189.
Step 11: (S)-3-Hydroxydodecanoyl-CoA <=> 3-Oxododecanoyl-CoA. (S)-3-Hydroxydodecanoyl-CoA + NAD+ <=> 3-Oxododecanoyl-CoA + NADH + H+ (R04741, EC 1.1.1.35). Catalysed by 3-hydroxyacyl-CoA dehydrogenase / enoyl-CoA hydratase / 3-hydroxybutyryl-CoA epimerase: F750_6189.
Step 12: 3-Oxododecanoyl-CoA <=> Decanoyl-CoA + Acetyl-CoA. Decanoyl-CoA + Acetyl-CoA <=> CoA + 3-Oxododecanoyl-CoA (R04742, EC 2.3.1.16). Catalysed by acetyl-CoA acyltransferase: F750_5618.
Step 13: Decanoyl-CoA => trans-Dec-2-enoyl-CoA. Decanoyl-CoA + FAD <=> trans-Dec-2-enoyl-CoA + FADH2 (R04754, EC 1.3.3.6, 1.3.8.7, 1.3.8.8). Catalysed by acyl-CoA oxidase: F750_0645, F750_0933; acyl-CoA dehydrogenase: F750_0759, F750_1500, F750_5508; long-chain-acyl-CoA dehydrogenase: F750_2596, F750_6187.
Step 14: trans-Dec-2-enoyl-CoA <=> (S)-Hydroxydecanoyl-CoA. (S)-Hydroxydecanoyl-CoA <=> trans-Dec-2-enoyl-CoA + H2O (R04744, EC 4.2.1.17). Catalysed by enoyl-CoA hydratase: F750_4949; 3-hydroxyacyl-CoA dehydrogenase / enoyl-CoA hydratase / 3-hydroxybutyryl-CoA epimerase: F750_6189.
Step 15: (S)-Hydroxydecanoyl-CoA <=> 3-Oxodecanoyl-CoA. Reaction R04743. No gene is listed for this step.
Step 16: 3-Oxodecanoyl-CoA <=> Octanoyl-CoA + Acetyl-CoA. Octanoyl-CoA + Acetyl-CoA <=> CoA + 3-Oxodecanoyl-CoA (R03778, EC 2.3.1.16). Catalysed by acetyl-CoA acyltransferase: F750_5618.
Step 17: Octanoyl-CoA => trans-Oct-2-enoyl-CoA. Octanoyl-CoA + FAD <=> trans-Oct-2-enoyl-CoA + FADH2 (R03777, EC 1.3.3.6, 1.3.8.7, 1.3.8.8). Catalysed by acyl-CoA oxidase: F750_0645, F750_0933; acyl-CoA dehydrogenase: F750_0759, F750_1500, F750_5508; long-chain-acyl-CoA dehydrogenase: F750_2596, F750_6187.
Step 18: trans-Oct-2-enoyl-CoA <=> (S)-3-Hydroxyoctanoyl-CoA. (S)-3-Hydroxyoctanoyl-CoA <=> trans-Oct-2-enoyl-CoA + H2O (R04746, EC 4.2.1.17). Catalysed by enoyl-CoA hydratase: F750_4949; 3-hydroxyacyl-CoA dehydrogenase / enoyl-CoA hydratase / 3-hydroxybutyryl-CoA epimerase: F750_6189.
Step 19: (S)-3-Hydroxyoctanoyl-CoA <=> 3-Oxooctanoyl-CoA. (S)-3-Hydroxyoctanoyl-CoA + NAD+ <=> 3-Oxooctanoyl-CoA + NADH + H+ (R04745, EC 1.1.1.35). Catalysed by 3-hydroxyacyl-CoA dehydrogenase / enoyl-CoA hydratase / 3-hydroxybutyryl-CoA epimerase: F750_6189.
Step 20: 3-Oxooctanoyl-CoA <=> Hexanoyl-CoA + Acetyl-CoA. Hexanoyl-CoA + Acetyl-CoA <=> CoA + 3-Oxooctanoyl-CoA (R04747, EC 2.3.1.16). Catalysed by acetyl-CoA acyltransferase: F750_5618.
Step 21: Hexanoyl-CoA => trans-Hex-2-enoyl-CoA. Hexanoyl-CoA + FAD <=> trans-Hex-2-enoyl-CoA + FADH2 (R04751, EC 1.3.3.6, 1.3.8.7, 1.3.8.8). Catalysed by acyl-CoA oxidase: F750_0645, F750_0933; acyl-CoA dehydrogenase: F750_0759, F750_1500, F750_5508; long-chain-acyl-CoA dehydrogenase: F750_2596, F750_6187.
Step 22: trans-Hex-2-enoyl-CoA <=> (S)-Hydroxyhexanoyl-CoA. (S)-Hydroxyhexanoyl-CoA <=> trans-Hex-2-enoyl-CoA + H2O (R04749, EC 4.2.1.17). Catalysed by enoyl-CoA hydratase: F750_4949; 3-hydroxyacyl-CoA dehydrogenase / enoyl-CoA hydratase / 3-hydroxybutyryl-CoA epimerase: F750_6189.
Step 23: (S)-Hydroxyhexanoyl-CoA <=> 3-Oxohexanoyl-CoA. (S)-Hydroxyhexanoyl-CoA + NAD+ <=> 3-Oxohexanoyl-CoA + NADH + H+ (R04748, EC 1.1.1.35). Catalysed by 3-hydroxyacyl-CoA dehydrogenase / enoyl-CoA hydratase / 3-hydroxybutyryl-CoA epimerase: F750_6189.
Step 24: 3-Oxohexanoyl-CoA <=> Butanoyl-CoA + Acetyl-CoA. Acetyl-CoA + Butanoyl-CoA <=> CoA + 3-Oxohexanoyl-CoA (R01177, EC 2.3.1.16, 2.3.1.9). Catalysed by acetyl-CoA C-acetyltransferase: F750_2910, F750_3102, F750_4896, F750_5711, F750_6188; acetyl-CoA acyltransferase: F750_5618.
Step 25: Butanoyl-CoA <=> Crotonoyl-CoA. Butanoyl-CoA + FAD <=> FADH2 + Crotonoyl-CoA (R01175, EC 1.3.3.6, 1.3.8.7). Catalysed by acyl-CoA oxidase: F750_0645, F750_0933; acyl-CoA dehydrogenase: F750_0759, F750_1500, F750_5508.
Step 26: Crotonoyl-CoA <=> (S)-3-Hydroxybutanoyl-CoA. (S)-3-Hydroxybutanoyl-CoA <=> Crotonoyl-CoA + H2O (R03026, EC 4.2.1.17). Catalysed by enoyl-CoA hydratase: F750_4949; 3-hydroxyacyl-CoA dehydrogenase / enoyl-CoA hydratase / 3-hydroxybutyryl-CoA epimerase: F750_6189.
Step 27: (S)-3-Hydroxybutanoyl-CoA <=> Acetoacetyl-CoA. (S)-3-Hydroxybutanoyl-CoA + NAD+ <=> Acetoacetyl-CoA + NADH + H+ (R01975, EC 1.1.1.35). Catalysed by 3-hydroxyacyl-CoA dehydrogenase / enoyl-CoA hydratase / 3-hydroxybutyryl-CoA epimerase: F750_6189.
Step 28: Acetoacetyl-CoA <=> Acetyl-CoA. 2 Acetyl-CoA <=> CoA + Acetoacetyl-CoA (R00238, EC 2.3.1.16, 2.3.1.9). Catalysed by acetyl-CoA C-acetyltransferase: F750_2910, F750_3102, F750_4896, F750_5711, F750_6188; acetyl-CoA acyltransferase: F750_5618.

Fatty acid biosynthesis, initiation (module M00082, partly present)
Step 1: Acetyl-CoA => Malonyl-CoA. ATP + Acetyl-CoA + HCO3- <=> ADP + Orthophosphate + Malonyl-CoA (R00742, EC 6.4.1.2). Catalysed by acetyl-CoA/propionyl-CoA/long-chain acyl-CoA carboxylase, biotin carboxylase, biotin carboxyl carrier protein: F750_4468.
Step 2: Malonyl-CoA => Malonyl-[acyl-carrier protein]. Malonyl-CoA + Acyl-carrier protein <=> CoA + Malonyl-[acyl-carrier protein] (R01626, EC 2.3.1.39). Catalysed by [acyl-carrier-protein] S-malonyltransferase: F750_2261, F750_5857.
Step 3: From the substrate of step 1: Acetyl-CoA => Acetyl-[acyl-carrier protein]. Reaction R01624. No gene is listed for this step.
Step 4: Acetyl-[acyl-carrier protein] + Malonyl-[acyl-carrier protein] => Acetoacetyl-[acp]. Acetyl-[acyl-carrier protein] + Malonyl-[acyl-carrier protein] <=> Acetoacetyl-[acp] + CO2 + Acyl-carrier protein (R04355, EC 2.3.1.179). Catalysed by 3-oxoacyl-[acyl-carrier-protein] synthase II: F750_2264, F750_6496.
Alternative to steps 3-4: Acetyl-CoA + Malonyl-[acyl-carrier protein] => Acetoacetyl-[acp]. Acetyl-CoA + Malonyl-[acyl-carrier protein] <=> Acetoacetyl-[acp] + CoA + CO2 (R10707, EC 2.3.1.180). Catalysed by 3-oxoacyl-[acyl-carrier-protein] synthase III: F750_1291, F750_2262, F750_6005, F750_6490, F750_6494.

Further reactions
Acetoacetyl-[acp] => (3R)-3-Hydroxybutanoyl-[acyl-carrier protein]. (3R)-3-Hydroxybutanoyl-[acyl-carrier protein] + NADP+ <=> Acetoacetyl-[acp] + NADPH + H+ (R04533, EC 1.1.1.100). Catalysed by 3-oxoacyl-[acyl-carrier protein] reductase: F750_0149, F750_1094, F750_1296, F750_1674, F750_1693, F750_3103, F750_6683.
But-2-enoyl-[acyl-carrier protein] => Butyryl-[acp]. Butyryl-[acp] + NADP+ <=> But-2-enoyl-[acyl-carrier protein] + NADPH + H+ (R04430, EC 1.3.1.104). Catalysed by enoyl-[acyl-carrier protein] reductase III: F750_1295.
Butyryl-[acp] + Malonyl-[acyl-carrier protein] => 3-Oxohexanoyl-[acp]. Butyryl-[acp] + Malonyl-[acyl-carrier protein] <=> 3-Oxohexanoyl-[acp] + CO2 + Acyl-carrier protein (R04952, EC 2.3.1.179). Catalysed by 3-oxoacyl-[acyl-carrier-protein] synthase II: F750_2264, F750_6496.
3-Oxohexanoyl-[acp] => (3R)-3-Hydroxyhexanoyl-[acyl-carrier protein]. (3R)-3-Hydroxyhexanoyl-[acyl-carrier protein] + NADP+ <=> 3-Oxohexanoyl-[acp] + NADPH + H+ (R04953, EC 1.1.1.100). Catalysed by 3-oxoacyl-[acyl-carrier protein] reductase: F750_0149, F750_1094, F750_1296, F750_1674, F750_1693, F750_3103, F750_6683.
trans-Hex-2-enoyl-[acp] => Hexanoyl-[acp]. Hexanoyl-[acp] + NADP+ <=> trans-Hex-2-enoyl-[acp] + NADPH + H+ (R04956, EC 1.3.1.104). Catalysed by enoyl-[acyl-carrier protein] reductase III: F750_1295.
Hexanoyl-[acp] + Malonyl-[acyl-carrier protein] => 3-Oxooctanoyl-[acp]. Hexanoyl-[acp] + Malonyl-[acyl-carrier protein] <=> 3-Oxooctanoyl-[acp] + CO2 + Acyl-carrier protein (R04957, EC 2.3.1.179). Catalysed by 3-oxoacyl-[acyl-carrier-protein] synthase II: F750_2264, F750_6496.
3-Oxooctanoyl-[acp] => (3R)-3-Hydroxyoctanoyl-[acyl-carrier protein]. (3R)-3-Hydroxyoctanoyl-[acyl-carrier protein] + NADP+ <=> 3-Oxooctanoyl-[acp] + NADPH + H+ (R04536, EC 1.1.1.100). Catalysed by 3-oxoacyl-[acyl-carrier protein] reductase: F750_0149, F750_1094, F750_1296, F750_1674, F750_1693, F750_3103, F750_6683.
trans-Oct-2-enoyl-[acp] => Octanoyl-[acp]. Octanoyl-[acp] + NADP+ <=> trans-Oct-2-enoyl-[acp] + NADPH + H+ (R04959, EC 1.3.1.104). Catalysed by enoyl-[acyl-carrier protein] reductase III: F750_1295.
Octanoyl-[acp] + Malonyl-[acyl-carrier protein] => 3-Oxodecanoyl-[acp]. Octanoyl-[acp] + Malonyl-[acyl-carrier protein] <=> 3-Oxodecanoyl-[acp] + CO2 + Acyl-carrier protein (R04960, EC 2.3.1.179). Catalysed by 3-oxoacyl-[acyl-carrier-protein] synthase II: F750_2264, F750_6496.
3-Oxodecanoyl-[acp] => (3R)-3-Hydroxydecanoyl-[acyl-carrier protein]. (3R)-3-Hydroxydecanoyl-[acyl-carrier protein] + NADP+ <=> 3-Oxodecanoyl-[acp] + NADPH (R04534, EC 1.1.1.100). Catalysed by 3-oxoacyl-[acyl-carrier protein] reductase: F750_0149, F750_1094, F750_1296, F750_1674, F750_1693, F750_3103, F750_6683.
trans-Dec-2-enoyl-[acp] => Decanoyl-[acp]. Decanoyl-[acp] + NADP+ <=> trans-Dec-2-enoyl-[acp] + NADPH + H+ (R04962, EC 1.3.1.104). Catalysed by enoyl-[acyl-carrier protein] reductase III: F750_1295.
Decanoyl-[acp] + Malonyl-[acyl-carrier protein] => 3-Oxododecanoyl-[acp]. Decanoyl-[acp] + Malonyl-[acyl-carrier protein] <=> 3-Oxododecanoyl-[acp] + CO2 + Acyl-carrier protein (R04963, EC 2.3.1.179). Catalysed by 3-oxoacyl-[acyl-carrier-protein] synthase II: F750_2264, F750_6496.
3-Oxododecanoyl-[acp] => (3R)-3-Hydroxydodecanoyl-[acyl-carrier protein]. (3R)-3-Hydroxydodecanoyl-[acyl-carrier protein] + NADP+ <=> 3-Oxododecanoyl-[acp] + NADPH + H+ (R04964, EC 1.1.1.100). Catalysed by 3-oxoacyl-[acyl-carrier protein] reductase: F750_0149, F750_1094, F750_1296, F750_1674, F750_1693, F750_3103, F750_6683.
trans-Dodec-2-enoyl-[acp] => Dodecanoyl-[acyl-carrier protein]. Dodecanoyl-[acyl-carrier protein] + NADP+ <=> trans-Dodec-2-enoyl-[acp] + NADPH + H+ (R04725, EC 1.3.1.104). Catalysed by enoyl-[acyl-carrier protein] reductase III: F750_1295.
Dodecanoyl-[acyl-carrier protein] + Malonyl-[acyl-carrier protein] => 3-Oxotetradecanoyl-[acp]. Dodecanoyl-[acyl-carrier protein] + Malonyl-[acyl-carrier protein] <=> 3-Oxotetradecanoyl-[acp] + CO2 + Acyl-carrier protein (R04726, EC 2.3.1.179). Catalysed by 3-oxoacyl-[acyl-carrier-protein] synthase II: F750_2264, F750_6496.
3-Oxotetradecanoyl-[acp] => (3R)-3-Hydroxytetradecanoyl-[acyl-carrier protein]. (3R)-3-Hydroxytetradecanoyl-[acyl-carrier protein] + NADP+ <=> 3-Oxotetradecanoyl-[acp] + NADPH + H+ (R04566, EC 1.1.1.100). Catalysed by 3-oxoacyl-[acyl-carrier protein] reductase: F750_0149, F750_1094, F750_1296, F750_1674, F750_1693, F750_3103, F750_6683.
trans-Tetradec-2-enoyl-[acp] => Tetradecanoyl-[acp]. Tetradecanoyl-[acp] + NADP+ <=> trans-Tetradec-2-enoyl-[acp] + NADPH + H+ (R04967, EC 1.3.1.104). Catalysed by enoyl-[acyl-carrier protein] reductase III: F750_1295.
Tetradecanoyl-[acp] + Malonyl-[acyl-carrier protein] => 3-Oxohexadecanoyl-[acp]. Tetradecanoyl-[acp] + Malonyl-[acyl-carrier protein] <=> 3-Oxohexadecanoyl-[acp] + CO2 + Acyl-carrier protein (R04968, EC 2.3.1.179). Catalysed by 3-oxoacyl-[acyl-carrier-protein] synthase II: F750_2264, F750_6496.
3-Oxohexadecanoyl-[acp] => (3R)-3-Hydroxypalmitoyl-[acyl-carrier protein]. (3R)-3-Hydroxypalmitoyl-[acyl-carrier protein] + NADP+ <=> 3-Oxohexadecanoyl-[acp] + NADPH + H+ (R04543, EC 1.1.1.100). Catalysed by 3-oxoacyl-[acyl-carrier protein] reductase: F750_0149, F750_1094, F750_1296, F750_1674, F750_1693, F750_3103, F750_6683.
trans-Hexadec-2-enoyl-[acp] => Hexadecanoyl-[acp]. Hexadecanoyl-[acp] + NADP+ <=> trans-Hexadec-2-enoyl-[acp] + NADPH + H+ (R04970, EC 1.3.1.104). Catalysed by enoyl-[acyl-carrier protein] reductase III: F750_1295.
(6Z,9Z,12Z,15Z,18Z,21Z)-Tetracosahexaenoyl-CoA => (2E,6Z,9Z,12Z,15Z,18Z,21Z)-Tetracosaheptaenoyl-CoA. (6Z,9Z,12Z,15Z,18Z,21Z)-Tetracosahexaenoyl-CoA + Oxygen <=> (2E,6Z,9Z,12Z,15Z,18Z,21Z)-Tetracosaheptaenoyl-CoA + Hydrogen peroxide (R07934, EC 1.3.3.6). Catalysed by acyl-CoA oxidase: F750_0645, F750_0933.
(6Z,9Z,12Z,15Z,18Z)-Tetracosapentaenoyl-CoA => (2E,6Z,9Z,12Z,15Z,18Z)-Tetracosahexaenoyl-CoA. (6Z,9Z,12Z,15Z,18Z)-Tetracosapentaenoyl-CoA + Oxygen <=> (2E,6Z,9Z,12Z,15Z,18Z)-Tetracosahexaenoyl-CoA + Hydrogen peroxide (R07950, EC 1.3.3.6). Catalysed by acyl-CoA oxidase: F750_0645, F750_0933.
Hexadecanoic acid => Palmitoyl-CoA. ATP + Hexadecanoic acid + CoA <=> AMP + Palmitoyl-CoA + Diphosphate (R01280, EC 6.2.1.3). Catalysed by long-chain-fatty-acid---CoA ligase: F750_1297, F750_1503, F750_1995, F750_2379, F750_3101, F750_5996.
Hexadecanoyl-[acp] => 3-Oxostearoyl-[acp]. Hexadecanoyl-[acp] + Malonyl-[acyl-carrier protein] <=> 3-Oxostearoyl-[acp] + Acyl-carrier protein + CO2 (R07762, EC 2.3.1.179). Catalysed by 3-oxoacyl-[acyl-carrier-protein] synthase II: F750_2264, F750_6496.
3-Oxostearoyl-[acp] => (3R)-3-Hydroxyoctadecanoyl-[acyl-carrier protein]. 3-Oxostearoyl-[acp] + NADPH + H+ <=> (3R)-3-Hydroxyoctadecanoyl-[acyl-carrier protein] + NADP+ (R07763, EC 1.1.1.100). Catalysed by 3-oxoacyl-[acyl-carrier protein] reductase: F750_0149, F750_1094, F750_1296, F750_1674, F750_1693, F750_3103, F750_6683.
Links Octadecanoyl-[acyl-carrier protein] and Oleoyl-[acyl-carrier protein]. Octadecanoyl-[acyl-carrier protein] + 2 Reduced ferredoxin + Oxygen + 2 H+ <=> Oleoyl-[acyl-carrier protein] + 2 Oxidized ferredoxin + 2 H2O (R03370, EC 1.14.19.2). Catalysed by acyl-[acyl-carrier protein] desaturase: F750_6176.
Links Stearoyl-CoA and Oleoyl-CoA. Stearoyl-CoA + 2 Ferrocytochrome b5 + Oxygen + 2 H+ <=> Oleoyl-CoA + 2 Ferricytochrome b5 + 2 H2O (R02222, EC 1.14.19.1). Catalysed by stearoyl-CoA desaturase (Delta-9 desaturase): fatty acid desaturase (F750_2971).

Modules complete in this genome
beta-Oxidation, acyl-CoA synthesis (M00086)
beta-Oxidation (M00087)
